output_orthofinder_from_IAI1 (PaulineGHG/aucomana), a genome-scale metabolic model of an organism or community that the file does not name: subsystems with one or two reactions (part 4 of 6)

bisucaberin biosynthesis
- L-lysine + H+ => cadaverine + CO2 in the cytosol. lysine decarboxylase 2, constitutive, encoded by (EcHS_A4372) or (EcHS_A0188).

L-lysine degradation X
- L-lysine + H+ => cadaverine + CO2 in the cytosol. lysine decarboxylase 2, constitutive, encoded by (EcHS_A4372) or (EcHS_A0188).

desferrioxamine B biosynthesis
- L-lysine + H+ => cadaverine + CO2 in the cytosol. lysine decarboxylase 2, constitutive, encoded by (EcHS_A4372) or (EcHS_A0188).

aminopropylcadaverine biosynthesis
- L-lysine + H+ => cadaverine + CO2 in the cytosol. lysine decarboxylase 2, constitutive, encoded by (EcHS_A4372) or (EcHS_A0188).

lupanine biosynthesis
- L-lysine + H+ => cadaverine + CO2 in the cytosol. lysine decarboxylase 2, constitutive, encoded by (EcHS_A4372) or (EcHS_A0188).

mupirocin biosynthesis
- malonyl-CoA + a soluble [acyl-carrier protein] => CoA + a malonyl-[acp] in the cytosol. malonyl-CoA-[acyl-carrier-protein] transacylase, encoded by EcHS_A1214.

fatty acid biosynthesis (plant mitochondria)
- malonyl-CoA + a soluble [acyl-carrier protein] => CoA + a malonyl-[acp] in the cytosol. malonyl-CoA-[acyl-carrier-protein] transacylase, encoded by EcHS_A1214.

fatty acid biosynthesis initiation I
- acetyl-CoA + a [carboxyl-carrier protein dimer]-N6-carboxybiotinyl-L-lysine => a [biotin carboxyl-carrier-protein dimer]-N6-biotinyl-L-lysine + malonyl-CoA in the cytosol. putative semialdehyde dehydrogenase, encoded by (EcHS_A2467) or (EcHS_A2470) or (EcHS_A0187).
- malonyl-CoA + a soluble [acyl-carrier protein] => CoA + a malonyl-[acp] in the cytosol. malonyl-CoA-[acyl-carrier-protein] transacylase, encoded by EcHS_A1214.

D-xylose degradation IV
- glyoxylate + acetyl-CoA + H2O => H+ + (S)-malate + CoA in the cytosol. malate synthase G, encoded by (EcHS_A3148) or (EcHS_A4248).

crotonyl-CoA/ethylmalonyl-CoA/hydroxybutyryl-CoA cycle (engineered)
- glyoxylate + acetyl-CoA + H2O => H+ + (S)-malate + CoA in the cytosol. malate synthase G, encoded by (EcHS_A3148) or (EcHS_A4248).
- (R)-methylmalonyl-CoA <=> succinyl-CoA in the cytosol. methylmalonyl-CoA mutase, encoded by EcHS_A3075.

L-arabinose degradation IV
- glyoxylate + acetyl-CoA + H2O => H+ + (S)-malate + CoA in the cytosol. malate synthase G, encoded by (EcHS_A3148) or (EcHS_A4248).

mannitol degradation I
- D-mannitol 1-phosphate + NAD+ <=> H+ + β-D-fructofuranose 6-phosphate + NADH in the cytosol. mannitol-1-phosphate dehydrogenase, NAD(P)-binding, encoded by EcHS_A3807.

beta-1,4-D-mannosyl-N-acetyl-D-glucosamine degradation
- α-D-mannose 1-phosphate <=> D-mannopyranose 6-phosphate in the cytosol. Phosphomannomutase (PMM), encoded by (EcHS_A2172) or (EcHS_A2172).
- D-mannopyranose 6-phosphate <=> β-D-fructofuranose 6-phosphate in the cytosol. mannose-6-phosphate isomerase, encoded by EcHS_A1688.

D-mannose degradation I
- an [HPr protein]-Nπ-phospho-L-histidine [cytosol] + D-Mannose [extracellular] => D-mannopyranose 6-phosphate [cytosol] + an [HPr]-L-histidine [cytosol]. glucose-specific enzyme IIA component of PTS, encoded by (EcHS_A2229) or (EcHS_A0723) or (EcHS_A4187) or (EcHS_A3894) or (EcHS_A1620) or (EcHS_A2306) or (EcHS_A3331) or (EcHS_A3397) or (EcHS_A3323) or (EcHS_A2839) or (EcHS_A3936) or (EcHS_A2840) or (EcHS_A1907) or (EcHS_A2552) or (EcHS_A1223) or (EcHS_A1696) or (EcHS_A0407) or (EcHS_A3090) or (EcHS_A3326) or (EcHS_A3330) or (EcHS_A1619) or (EcHS_A3806) or (EcHS_A2851) or (EcHS_A1820) or (EcHS_A2230) or (EcHS_A4182) or (EcHS_A4439) or (EcHS_A1819) or (EcHS_A3332) or (EcHS_A0778) or (EcHS_A4438).
- D-mannopyranose 6-phosphate <=> β-D-fructofuranose 6-phosphate in the cytosol. mannose-6-phosphate isomerase, encoded by EcHS_A1688.

beta-(1,4)-mannan degradation
- α-D-mannose 1-phosphate <=> D-mannopyranose 6-phosphate in the cytosol. Phosphomannomutase (PMM), encoded by (EcHS_A2172) or (EcHS_A2172).
- D-mannopyranose 6-phosphate <=> β-D-fructofuranose 6-phosphate in the cytosol. mannose-6-phosphate isomerase, encoded by EcHS_A1688.

1,5-anhydrofructose degradation
- D-mannopyranose 6-phosphate <=> β-D-fructofuranose 6-phosphate in the cytosol. mannose-6-phosphate isomerase, encoded by EcHS_A1688.
- D-glucopyranose 6-phosphate <=> β-D-fructofuranose 6-phosphate in the cytosol. glucosephosphate isomerase, encoded by EcHS_A4264.

mannitol degradation II
- D-mannopyranose 6-phosphate <=> β-D-fructofuranose 6-phosphate in the cytosol. mannose-6-phosphate isomerase, encoded by EcHS_A1688.

PWY3O-1743
- D-mannopyranose 6-phosphate <=> β-D-fructofuranose 6-phosphate in the cytosol. mannose-6-phosphate isomerase, encoded by EcHS_A1688.

mannitol biosynthesis
- D-mannopyranose 6-phosphate <=> β-D-fructofuranose 6-phosphate in the cytosol. mannose-6-phosphate isomerase, encoded by EcHS_A1688.

L-cysteine degradation III
- 2-oxo-3-sulfanylpropanoate + a reduced thioredoxin => pyruvate + hydrogen sulfide + an oxidized thioredoxin in the cytosol. 3-mercaptopyruvate sulfurtransferase, encoded by EcHS_A2672.

formate assimilation into 5,10-methylenetetrahydrofolate
- a 5,10-methylenetetrahydrofolate + NADP+ <=> a 5,10-methenyltetrahydrofolate + NADPH in the cytosol. bifunctional 5,10-methylene-tetrahydrofolate dehydrogenase and 5,10-methylene-tetrahydrofolate cyclohydrolase, encoded by EcHS_A0603.
- a 5,10-methenyltetrahydrofolate + H2O <=> an N10-formyltetrahydrofolate + H+ in the cytosol. bifunctional 5,10-methylene-tetrahydrofolate dehydrogenase and 5,10-methylene-tetrahydrofolate cyclohydrolase, encoded by EcHS_A0603.

reductive acetyl coenzyme A pathway I (homoacetogenic bacteria)
- a 5,10-methylenetetrahydrofolate + NADP+ <=> a 5,10-methenyltetrahydrofolate + NADPH in the cytosol. bifunctional 5,10-methylene-tetrahydrofolate dehydrogenase and 5,10-methylene-tetrahydrofolate cyclohydrolase, encoded by EcHS_A0603.
- a 5,10-methenyltetrahydrofolate + H2O <=> an N10-formyltetrahydrofolate + H+ in the cytosol. bifunctional 5,10-methylene-tetrahydrofolate dehydrogenase and 5,10-methylene-tetrahydrofolate cyclohydrolase, encoded by EcHS_A0603.

L-histidine degradation III
- a 5,10-methenyltetrahydrofolate + H2O <=> an N10-formyltetrahydrofolate + H+ in the cytosol. bifunctional 5,10-methylene-tetrahydrofolate dehydrogenase and 5,10-methylene-tetrahydrofolate cyclohydrolase, encoded by EcHS_A0603.

conversion of succinate to propanoate
- (R)-methylmalonyl-CoA <=> succinyl-CoA in the cytosol. methylmalonyl-CoA mutase, encoded by EcHS_A3075.
- propanoyl-CoA + succinate <=> propanoate + succinyl-CoA in the cytosol. propionyl-CoA:succinate-CoA transferase, encoded by EcHS_A3078.

propanoyl CoA degradation I
- (R)-methylmalonyl-CoA <=> succinyl-CoA in the cytosol. methylmalonyl-CoA mutase, encoded by EcHS_A3075.

S-methyl-5'-thioadenosine degradation IV
- S-methyl-5'-thioadenosine + H2O => 5-(methylsulfanyl)-D-ribose + adenine in the cytosol. 5'-methylthioadenosine/S-adenosylhomocysteine nucleosidase, encoded by EcHS_A0163.

S-methyl-5'-thioadenosine degradation I
- S-methyl-5'-thioadenosine + H2O => 5-(methylsulfanyl)-D-ribose + adenine in the cytosol. 5'-methylthioadenosine/S-adenosylhomocysteine nucleosidase, encoded by EcHS_A0163.

myo-inositol biosynthesis
- H2O + 1D-myo-inositol 3-monophosphate => myo-inositol + phosphate in the cytosol. inositol monophosphatase, encoded by (EcHS_A2685) or (EcHS_A1115).

(Kdo)2-lipid A biosynthesis I
- a myristoyl-[acp] + α-Kdo-(2->4)-α-Kdo-(2->6)-(lauroyl)-lipid IVA (E. coli) => α-D-Kdo-(2→4)-α-D-Kdo-(2→6)-lipid A (E. coli) + a soluble [acyl-carrier protein] in the cytosol. myristoyl-acyl carrier protein (ACP)-dependent acyltransferase, encoded by EcHS_A1948.

N-acetylglucosamine degradation II
- N-Acetyl-D-glucosamine + ATP => N-acetyl-D-glucosamine 6-phosphate + H+ + ADP in the cytosol. N-acetyl-D-glucosamine kinase, encoded by EcHS_A1241.

peptidoglycan biosynthesis I (meso-diaminopimelate containing)
- UDP-N-acetyl-α-D-muramoyl-L-alanyl-γ-D-glutamyl-meso-2,6-diaminopimeloyl-D-alanyl-D-alanine + di-trans,octa-cis-undecaprenyl phosphate => undecaprenyldiphospho-N-acetylmuramoyl-L-alanyl-γ-D-glutamyl-meso-2,6-diaminopimeloyl-D-alanyl-D-alanine + UMP in the cytosol. UDP-N-acetylmuramoyl-L-alanyl-D-glutamyl-meso-2,6-diaminopimelyl-D-alanyl-D-alanine:undecaprenyl-phosphate transferase, encoded by EcHS_A0093.
- undecaprenyldiphospho-N-acetylmuramoyl-L-alanyl-γ-D-glutamyl-meso-2,6-diaminopimeloyl-D-alanyl-D-alanine + UDP-N-acetyl-α-D-glucosamine <=> H+ + ditrans,octacis-undecaprenyldiphospho-[(N-acetyl-β-D-glucosaminyl)-(1,4)-]-N-acetyl-α-D-muramoyl-L-alanyl-γ-D-glutamyl-meso-2,6-diaminopimeloyl-D-alanyl-D-alanine + UDP in the cytosol. UDP-N-acetyl-D-glucosamine:N-acetylmuramoyl-L-alanyl-D-glutamyl-meso-2,6-diaminopimelyl-D-alanyl-D-alanine-diphosphoundecaprenol 4-β-N-acetylglucosaminlytransferase, encoded by EcHS_A0096.

NAD phosphorylation and transhydrogenation
- NAD+ + ATP => H+ + NADP+ + ADP in the cytosol. NAD kinase, encoded by EcHS_A2773.
- NADPH [cytosol] + NAD+ [cytosol] + H+ [cytosol] <=> NADP+ [cytosol] + NADH [cytosol] + H+ [extracellular]. pyridine nucleotide transhydrogenase, encoded by (EcHS_A1676) or (EcHS_A1677).

mitochondrial NADPH production (yeast)
- NAD+ + ATP => H+ + NADP+ + ADP in the cytosol. NAD kinase, encoded by EcHS_A2773.

NAD phosphorylation and dephosphorylation
- NAD+ + ATP => H+ + NADP+ + ADP in the cytosol. NAD kinase, encoded by EcHS_A2773.
- NADPH [cytosol] + NAD+ [cytosol] + H+ [cytosol] <=> NADP+ [cytosol] + NADH [cytosol] + H+ [extracellular]. pyridine nucleotide transhydrogenase, encoded by (EcHS_A1676) or (EcHS_A1677).

PWY-8148
- NAD+ + ATP => H+ + NADP+ + ADP in the cytosol. NAD kinase, encoded by EcHS_A2773.

aerobic respiration I (cytochrome c)
- 5 H+ [cytosol] + a ubiquinone [cytosol] + NADH [cytosol] <=> 4 H+ [extracellular] + NAD+ [cytosol] + an ubiquinol [cytosol]. respiratory NADH dehydrogenase 2/cupric reductase, encoded by (EcHS_A2434) or (EcHS_A1232) or (EcHS_A2430) or (EcHS_A2435) or (EcHS_A2432) or (EcHS_A2433) or (EcHS_A2436).
- a ubiquinone + succinate => an ubiquinol + fumarate in the cytosol. fumarate reductase (anaerobic), encoded by (EcHS_A4397) or (EcHS_A4398) or (EcHS_A0772) or (EcHS_A0771).

Fe(II) oxidation
- 5 H+ [cytosol] + a ubiquinone [cytosol] + NADH [cytosol] <=> 4 H+ [extracellular] + NAD+ [cytosol] + an ubiquinol [cytosol]. respiratory NADH dehydrogenase 2/cupric reductase, encoded by (EcHS_A2434) or (EcHS_A1232) or (EcHS_A2430) or (EcHS_A2435) or (EcHS_A2432) or (EcHS_A2433) or (EcHS_A2436).

NADH to cytochrome bd oxidase electron transfer I
- 5 H+ [cytosol] + a ubiquinone [cytosol] + NADH [cytosol] <=> 4 H+ [extracellular] + NAD+ [cytosol] + an ubiquinol [cytosol]. respiratory NADH dehydrogenase 2/cupric reductase, encoded by (EcHS_A2434) or (EcHS_A1232) or (EcHS_A2430) or (EcHS_A2435) or (EcHS_A2432) or (EcHS_A2433) or (EcHS_A2436).
- 2 an ubiquinol [cytosol] + dioxygen [cytosol] + 4 H+ [cytosol] => 2 a ubiquinone [cytosol] + 4 H+ [extracellular] + 2 H2O [cytosol]. cytochrome bd-II oxidase, encoded by (EcHS_A1087) or (EcHS_A0786) or (EcHS_A3422) or (EcHS_A1086) or (EcHS_A0785).

NADH to cytochrome bo oxidase electron transfer I
- 5 H+ [cytosol] + a ubiquinone [cytosol] + NADH [cytosol] <=> 4 H+ [extracellular] + NAD+ [cytosol] + an ubiquinol [cytosol]. respiratory NADH dehydrogenase 2/cupric reductase, encoded by (EcHS_A2434) or (EcHS_A1232) or (EcHS_A2430) or (EcHS_A2435) or (EcHS_A2432) or (EcHS_A2433) or (EcHS_A2436).

NAD salvage pathway III (to nicotinamide riboside)
- NAD+ + H2O => AMP + β-nicotinamide D-ribonucleotide + 2 H+ in the cytosol. NADH pyrophosphatase, encoded by EcHS_A4230.
- β-nicotinamide D-ribonucleotide + H2O => 1-(β-D ribofuranosyl)nicotinamide + phosphate in the cytosol. bifunctional UDP-sugar hydrolase and 5'-nucleotidase, encoded by EcHS_A0557.

aldoxime degradation
- nicotinamide + H2O => ammonium + nicotinate in the cytosol. nicotinamidase/pyrazinamidase, encoded by EcHS_A1852.

nitrate reduction V (assimilatory)
- H+ + nitrate + NADPH => nitrite + NADP+ + H2O in the cytosol. molybdenum-cofactor-assembly chaperone, encoded by (EcHS_A1550) or (EcHS_A1549) or (EcHS_A1551) or (EcHS_A2344) or (EcHS_A1337) or (EcHS_A1334) or (EcHS_A1336) or (EcHS_A1335) or (EcHS_A1552).
- nitrite + 3 NAD(P)H + 5 H+ => ammonium + 3 NAD(P)+ + 2 H2O in the cytosol. nitrite reductase, encoded by (EcHS_A3562) or (EcHS_A3561).

hydroxymethylpyrimidine salvage
- ATP + 4-amino-2-methyl-5-pyrimidinemethanol => H+ + ADP + 4-amino-2-methyl-5-(phosphooxymethyl)pyrimidine in the cytosol. pyridoxal-pyridoxamine kinase/hydroxymethylpyrimidine kinase, encoded by (EcHS_A2553) or (EcHS_A2239).
- 4-amino-2-methyl-5-(phosphooxymethyl)pyrimidine + ATP => 4-amino-2-methyl-5-(diphosphooxymethyl)pyrimidine + ADP in the cytosol. bifunctional hydroxy-methylpyrimidine kinase and hydroxy-phosphomethylpyrimidine kinase, encoded by EcHS_A2239.

L-ornithine degradation II (Stickland reaction)
- L-ornithine + carbamoyl phosphate <=> H+ + L-citrulline + phosphate in the cytosol. ornithine carbamoyltransferase 1, encoded by EcHS_A4510.

PWY-8187
- L-ornithine + carbamoyl phosphate <=> H+ + L-citrulline + phosphate in the cytosol. ornithine carbamoyltransferase 1, encoded by EcHS_A4510.
- (S)-1-pyrroline-5-carboxylate + NAD(P)H + 2 H+ => L-proline + NAD(P)+ in the cytosol. pyrroline-5-carboxylate reductase, NAD(P)-binding, encoded by EcHS_A0454.

L-citrulline degradation
- carbamate + ATP <=> carbamoyl phosphate + ADP in the cytosol. putative carbamate kinase, encoded by (EcHS_A3034) or (EcHS_A0383) or (EcHS_A0036) or (EcHS_A0595) or (EcHS_A0035).
- L-ornithine + carbamoyl phosphate <=> H+ + L-citrulline + phosphate in the cytosol. ornithine carbamoyltransferase 1, encoded by EcHS_A4510.

putrescine biosynthesis III
- H+ + L-ornithine => CO2 + putrescine in the cytosol. ornithine decarboxylase, constitutive, encoded by EcHS_A3126.

superpathway of ornithine degradation
- H+ + L-ornithine => CO2 + putrescine in the cytosol. ornithine decarboxylase, constitutive, encoded by EcHS_A3126.

methylgallate degradation
- oxaloacetate + H+ => pyruvate + CO2 in the cytosol. putative fused malic enzyme oxidoreductase; putative phosphotransacetylase, encoded by (EcHS_A2592) or (EcHS_A1942) or (EcHS_A1564).

syringate degradation
- oxaloacetate + H+ => pyruvate + CO2 in the cytosol. putative fused malic enzyme oxidoreductase; putative phosphotransacetylase, encoded by (EcHS_A2592) or (EcHS_A1942) or (EcHS_A1564).

protocatechuate degradation I (meta-cleavage pathway)
- oxaloacetate + H+ => pyruvate + CO2 in the cytosol. putative fused malic enzyme oxidoreductase; putative phosphotransacetylase, encoded by (EcHS_A2592) or (EcHS_A1942) or (EcHS_A1564).

oxalate degradation II
- H+ + oxalyl-CoA => CO2 + formyl-CoA in the cytosol. putative oxalyl-CoA decarboxylase, encoded by EcHS_A2510.
- formyl-CoA + oxalate <=> formate + oxalyl-CoA in the cytosol. formyl-CoA transferase, NAD(P)-binding, encoded by EcHS_A2511.

chloramphenicol biosynthesis
- chorismate + L-glutamine <=> 4-amino-4-deoxychorismate + L-glutamate in the cytosol. aminodeoxychorismate synthase, subunit II, encoded by (EcHS_A1902) or (EcHS_A3557).

phosphopantothenate biosynthesis II
- (R)-pantothenate + ATP => H+ + (R)-4'-phosphopantothenate + ADP in the cytosol. pantothenate kinase, encoded by EcHS_A4208.

superpathway of coenzyme A biosynthesis III (mammals)
- (R)-pantothenate + ATP => H+ + (R)-4'-phosphopantothenate + ADP in the cytosol. pantothenate kinase, encoded by EcHS_A4208.

Methanobacterium thermoautotrophicum biosynthetic metabolism
- phosphoenolpyruvate + hydrogencarbonate => phosphate + oxaloacetate in the cytosol. phosphoenolpyruvate carboxylase, encoded by EcHS_A4190.

CO2 fixation into oxaloacetate (anaplerotic)
- phosphoenolpyruvate + hydrogencarbonate => phosphate + oxaloacetate in the cytosol. phosphoenolpyruvate carboxylase, encoded by EcHS_A4190.
- hydrogencarbonate + H+ <=> CO2 + H2O in the cytosol. carbonic anhydrase, encoded by (EcHS_A0130) or (EcHS_A0404).

D-sorbitol biosynthesis I
- D-glucopyranose 6-phosphate <=> β-D-fructofuranose 6-phosphate in the cytosol. glucosephosphate isomerase, encoded by EcHS_A4264.

sucrose biosynthesis III
- D-glucopyranose 6-phosphate <=> β-D-fructofuranose 6-phosphate in the cytosol. glucosephosphate isomerase, encoded by EcHS_A4264.

chitin biosynthesis
- α-D-glucopyranose 1-phosphate <=> D-glucopyranose 6-phosphate in the cytosol. phosphoglucomutase, encoded by EcHS_A0735.
- D-glucopyranose 6-phosphate <=> β-D-fructofuranose 6-phosphate in the cytosol. glucosephosphate isomerase, encoded by EcHS_A4264.

L-cysteine biosynthesis IX (Trichomonas vaginalis)
- 3-phospho-D-glycerate + NAD+ <=> H+ + 3-phosphooxypyruvate + NADH in the cytosol. D-3-phosphoglycerate dehydrogenase, encoded by EcHS_A3071.
- O-phospho-L-serine + 2-oxoglutarate <=> L-glutamate + 3-phosphooxypyruvate in the cytosol. 3-phosphoserine/phosphohydroxythreonine aminotransferase, encoded by EcHS_A1013.

cardiolipin biosynthesis II
- a CDP-diacylglycerol + sn-glycerol 3-phosphate => CMP + 1-(3-sn-phosphatidyl)-sn-glycerol 3-phosphate + H+ in the cytosol. phosphatidylglycerophosphate synthetase, encoded by EcHS_A2010.
- 1-(3-sn-phosphatidyl)-sn-glycerol 3-phosphate + H2O => an L-1-phosphatidyl-sn-glycerol + phosphate in the cytosol. phosphatidylglycerophosphatase B, encoded by (EcHS_A1389) or (EcHS_A0489).

phosphatidylglycerol biosynthesis II (non-plastidic)
- a CDP-diacylglycerol + sn-glycerol 3-phosphate => CMP + 1-(3-sn-phosphatidyl)-sn-glycerol 3-phosphate + H+ in the cytosol. phosphatidylglycerophosphate synthetase, encoded by EcHS_A2010.
- 1-(3-sn-phosphatidyl)-sn-glycerol 3-phosphate + H2O => an L-1-phosphatidyl-sn-glycerol + phosphate in the cytosol. phosphatidylglycerophosphatase B, encoded by (EcHS_A1389) or (EcHS_A0489).

phosphatidylglycerol biosynthesis I (plastidic)
- a CDP-diacylglycerol + sn-glycerol 3-phosphate => CMP + 1-(3-sn-phosphatidyl)-sn-glycerol 3-phosphate + H+ in the cytosol. phosphatidylglycerophosphate synthetase, encoded by EcHS_A2010.
- 1-(3-sn-phosphatidyl)-sn-glycerol 3-phosphate + H2O => an L-1-phosphatidyl-sn-glycerol + phosphate in the cytosol. phosphatidylglycerophosphatase B, encoded by (EcHS_A1389) or (EcHS_A0489).

cardiolipin biosynthesis III
- a CDP-diacylglycerol + sn-glycerol 3-phosphate => CMP + 1-(3-sn-phosphatidyl)-sn-glycerol 3-phosphate + H+ in the cytosol. phosphatidylglycerophosphate synthetase, encoded by EcHS_A2010.
- 1-(3-sn-phosphatidyl)-sn-glycerol 3-phosphate + H2O => an L-1-phosphatidyl-sn-glycerol + phosphate in the cytosol. phosphatidylglycerophosphatase B, encoded by (EcHS_A1389) or (EcHS_A0489).

phenylethylamine degradation II
- phenylacetaldehyde + H2O + NAD+ <=> phenylacetate + NADH + 2 H+ in the cytosol. phenylacetaldehyde dehydrogenase, encoded by EcHS_A1472.

L-phenylalanine degradation II (anaerobic)
- phenylacetaldehyde + H2O + NAD+ <=> phenylacetate + NADH + 2 H+ in the cytosol. phenylacetaldehyde dehydrogenase, encoded by EcHS_A1472.
- L-phenylalanine + 2-oxoglutarate <=> 3-phenyl-2-oxopropanoate + L-glutamate in the cytosol. tyrosine aminotransferase, tyrosine-repressible, PLP-dependent, encoded by (EcHS_A4294) or (EcHS_A1036).

phenylethanol degradation
- phenylacetaldehyde + H2O + NAD+ <=> phenylacetate + NADH + 2 H+ in the cytosol. phenylacetaldehyde dehydrogenase, encoded by EcHS_A1472.

styrene degradation
- phenylacetaldehyde + H2O + NAD+ <=> phenylacetate + NADH + 2 H+ in the cytosol. phenylacetaldehyde dehydrogenase, encoded by EcHS_A1472.

sulfoacetaldehyde degradation I
- phosphate + acetyl-CoA <=> acetyl phosphate + CoA in the cytosol. putative fused malic enzyme oxidoreductase; putative phosphotransacetylase, encoded by (EcHS_A2592) or (EcHS_A2587) or (EcHS_A2447).

sulfolactate degradation II
- phosphate + acetyl-CoA <=> acetyl phosphate + CoA in the cytosol. putative fused malic enzyme oxidoreductase; putative phosphotransacetylase, encoded by (EcHS_A2592) or (EcHS_A2587) or (EcHS_A2447).

phosphatidylethanolamine biosynthesis I
- a CDP-diacylglycerol + L-serine => CMP + a 3-sn-phosphatidyl-L-serine + H+ in the cytosol. phosphatidylserine synthase (CDP-diacylglycerol-serine O-phosphatidyltransferase), encoded by EcHS_A2742.
- a 3-sn-phosphatidyl-L-serine + H+ => an L-1-phosphatidylethanolamine + CO2 in the cytosol. phosphatidylserine decarboxylase, encoded by EcHS_A4402.

superpathway of phospholipid biosynthesis II (plants)
- a CDP-diacylglycerol + L-serine => CMP + a 3-sn-phosphatidyl-L-serine + H+ in the cytosol. phosphatidylserine synthase (CDP-diacylglycerol-serine O-phosphatidyltransferase), encoded by EcHS_A2742.

streptomycin biosynthesis
- α-D-glucopyranose 1-phosphate <=> D-glucopyranose 6-phosphate in the cytosol. phosphoglucomutase, encoded by EcHS_A0735.

starch degradation V
- α-D-glucopyranose 1-phosphate <=> D-glucopyranose 6-phosphate in the cytosol. phosphoglucomutase, encoded by EcHS_A0735.
- a maltodextrin + D-glucopyranose <=> a maltodextrin + maltose in the cytosol. 4-α-glucosyltransferase, encoded by EcHS_A3614.

CDP-6-deoxy-D-gulose biosynthesis
- α-D-glucopyranose 1-phosphate <=> D-glucopyranose 6-phosphate in the cytosol. phosphoglucomutase, encoded by EcHS_A0735.

starch degradation III
- α-D-glucopyranose 1-phosphate <=> D-glucopyranose 6-phosphate in the cytosol. phosphoglucomutase, encoded by EcHS_A0735.

phospholipases
- a phosphatidylcholine + H2O => a 2-acyl-sn-glycero-3-phosphocholine + a fatty acid + H+ in the cytosol. outer membrane phospholipase A, encoded by EcHS_A4045.

phosphatidylcholine acyl editing
- a phosphatidylcholine + H2O => a 2-acyl-sn-glycero-3-phosphocholine + a fatty acid + H+ in the cytosol. outer membrane phospholipase A, encoded by EcHS_A4045.
- a long-chain fatty acid + CoA + ATP => a long-chain fatty acyl-CoA + diphosphate + AMP in the cytosol. acyl-CoA synthetase (long-chain-fatty-acid--CoA ligase), encoded by EcHS_A1893.

L-phenylalanine biosynthesis III (cytosolic, plants)
- H+ + prephenate <=> 3-phenyl-2-oxopropanoate + H2O + CO2 in the cytosol. fused chorismate mutase P; prephenate dehydratase, encoded by EcHS_A2756.
- L-tyrosine + 3-phenyl-2-oxopropanoate <=> 3-(4-hydroxyphenyl)pyruvate + L-phenylalanine in the cytosol. tyrosine aminotransferase, tyrosine-repressible, PLP-dependent, encoded by EcHS_A4294.

3-dimethylallyl-4-hydroxybenzoate biosynthesis
- prephenate + NAD+ => 3-(4-hydroxyphenyl)pyruvate + CO2 + NADH in the cytosol. fused chorismate mutase T; prephenate dehydrogenase, encoded by EcHS_A2757.

beta-alanine biosynthesis II
- CoA + propanoate + ATP => propanoyl-CoA + diphosphate + AMP in the cytosol. propionyl-CoA synthetase, encoded by EcHS_A0400.

(S)-propane-1,2-diol degradation
- propanoate + ATP <=> propanoyl phosphate + ADP in the cytosol. propionate kinase/acetate kinase C, anaerobic, encoded by (EcHS_A2446) or (EcHS_A3303) or (EcHS_A1941).

PRPP biosynthesis
- ATP + D-ribose 5-phosphate <=> H+ + AMP + 5-phospho-α-D-ribose 1-diphosphate in the cytosol. phosphoribosylpyrophosphate synthase, encoded by EcHS_A1312.

4-amino-2-methyl-5-diphosphomethylpyrimidine biosynthesis
- 4-amino-2-methyl-5-(phosphooxymethyl)pyrimidine + ATP => 4-amino-2-methyl-5-(diphosphooxymethyl)pyrimidine + ADP in the cytosol. bifunctional hydroxy-methylpyrimidine kinase and hydroxy-phosphomethylpyrimidine kinase, encoded by EcHS_A2239.

L-arginine degradation VI (arginase 2 pathway)
- (S)-1-pyrroline-5-carboxylate + NAD(P)H + 2 H+ => L-proline + NAD(P)+ in the cytosol. pyrroline-5-carboxylate reductase, NAD(P)-binding, encoded by EcHS_A0454.

L-proline biosynthesis III
- (S)-1-pyrroline-5-carboxylate + NAD(P)H + 2 H+ => L-proline + NAD(P)+ in the cytosol. pyrroline-5-carboxylate reductase, NAD(P)-binding, encoded by EcHS_A0454.

pyruvate fermentation to acetate V
- pyruvate + CoA + NAD+ => acetyl-CoA + CO2 + NADH in the cytosol. pyruvate dehydrogenase, d, encoded by (EcHS_A0119) or (EcHS_A0118).
- succinate + CoA + ATP <=> succinyl-CoA + ADP + phosphate in the cytosol. succinyl-CoA synthetase, encoded by (EcHS_A0776) or (EcHS_A0775).

superpathway of glycolysis, pyruvate dehydrogenase, TCA, and glyoxylate bypass
- pyruvate + CoA + NAD+ => acetyl-CoA + CO2 + NADH in the cytosol. pyruvate dehydrogenase, d, encoded by (EcHS_A0119) or (EcHS_A0118).

reductive monocarboxylic acid cycle
- formate + acetyl-CoA <=> pyruvate + CoA in the cytosol. pyruvate formate-lyase 4/2-ketobutyrate formate-lyase, encoded by (EcHS_A1009) or (EcHS_A2736) or (EcHS_A3302).

L-homomethionine biosynthesis
- L-methionine + a 2-oxo carboxylate <=> 4-(methylsulfanyl)-2-oxobutanoate + a proteinogenic amino acid in the cytosol. methionine aminotransferase, PLP-dependent, encoded by EcHS_A0652.

ethylene biosynthesis III (microbes)
- L-methionine + a 2-oxo carboxylate <=> 4-(methylsulfanyl)-2-oxobutanoate + a proteinogenic amino acid in the cytosol. methionine aminotransferase, PLP-dependent, encoded by EcHS_A0652.
- 2 superoxide + 2 H+ => hydrogen peroxide + dioxygen in the cytosol. superoxide dismutase, Cu, Zn, encoded by (EcHS_A1735) or (EcHS_A4138) or (EcHS_A1723).

dimethylsulfoniopropanoate biosynthesis III (algae and phytoplankton)
- L-methionine + a 2-oxo carboxylate <=> 4-(methylsulfanyl)-2-oxobutanoate + a proteinogenic amino acid in the cytosol. methionine aminotransferase, PLP-dependent, encoded by EcHS_A0652.

acrylonitrile degradation I
- acrylamide + H2O => ammonium + acrylate in the cytosol. Acrylamidase, encoded by (EcHS_A4430) or (EcHS_A0677).

cyanate degradation
- cyanate + H+ + hydrogencarbonate => carbamate + CO2 in the cytosol. cyanate aminohydrolase, encoded by EcHS_A0405.
- hydrogencarbonate + H+ <=> CO2 + H2O in the cytosol. carbonic anhydrase, encoded by (EcHS_A0130) or (EcHS_A0404).

hydrogen to fumarate electron transfer
- a menaquinol + fumarate <=> a menaquinone + succinate in the cytosol. fumarate reductase (anaerobic), encoded by (EcHS_A4397) or (EcHS_A4398) or (EcHS_A4396) or (EcHS_A4395).
- a menaquinone [cytosol] + 2 H+ [cytosol] + H2 [extracellular] <=> a menaquinol [cytosol] + 2 H+ [extracellular]. hydrogen:menaquinone oxidoreductase, encoded by (EcHS_A3174) or (EcHS_A3175) or (EcHS_A3177) or (EcHS_A3176).

NADH to fumarate electron transfer
- a menaquinol + fumarate <=> a menaquinone + succinate in the cytosol. fumarate reductase (anaerobic), encoded by (EcHS_A4397) or (EcHS_A4398) or (EcHS_A4396) or (EcHS_A4395).

glycerol-3-phosphate to fumarate electron transfer
- a menaquinol + fumarate <=> a menaquinone + succinate in the cytosol. fumarate reductase (anaerobic), encoded by (EcHS_A4397) or (EcHS_A4398) or (EcHS_A4396) or (EcHS_A4395).
- a menaquinone + sn-glycerol 3-phosphate => a menaquinol + glycerone phosphate in the cytosol. sn-glycerol-3-phosphate dehydrogenase, aerobic, FAD/NAD(P)-binding, encoded by (EcHS_A2384) or (EcHS_A3623) or (EcHS_A2382).

roseoflavin biosynthesis
- riboflavin + ATP => FMN + ADP + H+ in the cytosol. bifunctional riboflavin kinase and FAD synthetase, encoded by EcHS_A0027.

ribose phosphorylation
- D-ribofuranose + ATP => D-ribofuranose 5-phosphate + ADP + H+ in the cytosol. ribokinase, encoded by EcHS_A3968.

putrescine degradation III
- acetyl-CoA + putrescine => N-acetylputrescine + CoA + H+ in the cytosol. spermidine N1-acetyltransferase, encoded by EcHS_A1657.

canavanine biosynthesis
- O-ureido-L-homoserine + L-aspartate + ATP => H+ + canavaninosuccinate + AMP + diphosphate in the cytosol. argininosuccinate synthetase, encoded by EcHS_A3364.
- canavaninosuccinate => L-canavanine + fumarate in the cytosol. argininosuccinate lyase, encoded by EcHS_A4194.

4-chloronitrobenzene degradation
- (3E)-2-chloro-5-oxohex-3-enedioate + H+ => (3E)-5-chloro-2-oxopent-3-enoate + CO2 in the cytosol. 2-oxo-hepta-3-ene-1,7-dioic acid hydratase, encoded by EcHS_A4580.
- (3E)-5-chloro-2-oxopent-3-enoate + H2O => 5-chloro-4-hydroxy-2-oxopentanoate in the cytosol. 2-keto-4-pentenoate hydratase, encoded by EcHS_A0414.

jasmonic acid biosynthesis
- (+)-7-epi-jasmonoyl-CoA + H2O => H+ + (+)-7-epi-jasmonate + CoA in the cytosol. acyl-CoA thioesterase II, encoded by (EcHS_A0529) or (EcHS_A0789).

L-phenylalanine degradation III
- L-phenylalanine + 2-oxoglutarate <=> 3-phenyl-2-oxopropanoate + L-glutamate in the cytosol. tyrosine aminotransferase, tyrosine-repressible, PLP-dependent, encoded by (EcHS_A4294) or (EcHS_A1036).
- 2-phenylethanol + NAD+ <=> H+ + phenylacetaldehyde + NADH in the cytosol. fused acetaldehyde-CoA dehydrogenase; iron-dependent alcohol dehydrogenase; pyruvate-formate lyase deactivase, encoded by (EcHS_A1350) or (EcHS_A1563) or (EcHS_A0421) or (EcHS_A3794).

L-phenylalanine degradation VI (Stickland reaction)
- L-phenylalanine + 2-oxoglutarate <=> 3-phenyl-2-oxopropanoate + L-glutamate in the cytosol. tyrosine aminotransferase, tyrosine-repressible, PLP-dependent, encoded by (EcHS_A4294) or (EcHS_A1036).

penicillin G and penicillin V biosynthesis
- phenylacetate + ATP + CoA => phenylacetyl-CoA + AMP + diphosphate in the cytosol. phenylacetyl-CoA ligase, encoded by EcHS_A1485.

phenylacetate degradation II (anaerobic)
- phenylacetate + ATP + CoA => phenylacetyl-CoA + AMP + diphosphate in the cytosol. phenylacetyl-CoA ligase, encoded by EcHS_A1485.

L-glutamate degradation XI (reductive Stickland reaction)
- (R)-2-hydroxyglutaryl-CoA => H2O + (E)-glutaconyl-CoA in the cytosol. putative 2-hydroxyglutaryl-CoA dehydratase (hgdB-like), encoded by EcHS_A4563.

D-myo-inositol (1,4,5)-trisphosphate degradation
- 1D-myo-inositol 4-monophosphate + H2O => myo-inositol + phosphate in the cytosol. inositol monophosphatase, encoded by (EcHS_A2685) or (EcHS_A1115).

benzoate biosynthesis I (CoA-dependent, beta-oxidative)
- benzylbenzoate + H2O <=> H+ + benzoate + benzyl alcohol in the cytosol. carboxylesterase of pimeloyl-CoA synthesis, encoded by EcHS_A3609.

salicortin biosynthesis
- benzylbenzoate + H2O <=> H+ + benzoate + benzyl alcohol in the cytosol. carboxylesterase of pimeloyl-CoA synthesis, encoded by EcHS_A3609.

8-oxo-(d)GTP detoxification I
- 8-oxo-dGTP + H2O => H+ + 8-oxo-dGMP + diphosphate in the cytosol. nucleoside triphosphate pyrophosphohydrolase, marked preference for dGTP, encoded by EcHS_A0105.
- 8-oxo-GTP + H2O => H+ + 8-oxo-GMP + diphosphate in the cytosol. nucleoside triphosphate pyrophosphohydrolase, marked preference for dGTP, encoded by EcHS_A0105.

8-amino-7-oxononanoate biosynthesis IV
- a pimeloyl-[acp] + L-alanine + H+ => (8S)-8-amino-7-oxononanoate + CO2 + a soluble [acyl-carrier protein] in the cytosol. Putative 8-amino-7-oxononanoate synthase, encoded by (EcHS_A0830) or (EcHS_A3158).

8-amino-7-oxononanoate biosynthesis II
- a pimeloyl-[acp] + L-alanine + H+ => (8S)-8-amino-7-oxononanoate + CO2 + a soluble [acyl-carrier protein] in the cytosol. Putative 8-amino-7-oxononanoate synthase, encoded by (EcHS_A0830) or (EcHS_A3158).

pyruvate to cytochrome bd oxidase electron transfer
- pyruvate + H2O + a ubiquinone => CO2 + an ubiquinol + acetate in the cytosol. pyruvate dehydrogenase (pyruvate oxidase), thiamin-dependent, FAD-binding, encoded by EcHS_A0975.
- 2 an ubiquinol [cytosol] + dioxygen [cytosol] + 4 H+ [cytosol] => 2 a ubiquinone [cytosol] + 4 H+ [extracellular] + 2 H2O [cytosol]. cytochrome bd-II oxidase, encoded by (EcHS_A1087) or (EcHS_A0786) or (EcHS_A3422) or (EcHS_A1086) or (EcHS_A0785).

pyruvate to cytochrome bo oxidase electron transfer
- pyruvate + H2O + a ubiquinone => CO2 + an ubiquinol + acetate in the cytosol. pyruvate dehydrogenase (pyruvate oxidase), thiamin-dependent, FAD-binding, encoded by EcHS_A0975.

(R)-cysteate degradation
- L-cysteate + 2-oxoglutarate <=> 3-sulfopyruvate + L-glutamate in the cytosol. aspartate aminotransferase, PLP-dependent, encoded by EcHS_A1036.

coenzyme M biosynthesis II
- L-cysteate + 2-oxoglutarate <=> 3-sulfopyruvate + L-glutamate in the cytosol. aspartate aminotransferase, PLP-dependent, encoded by EcHS_A1036.

sulfolactate degradation III
- L-cysteate + 2-oxoglutarate <=> 3-sulfopyruvate + L-glutamate in the cytosol. aspartate aminotransferase, PLP-dependent, encoded by EcHS_A1036.

acetan biosynthesis
- UDP-α-D-glucose + di-trans,octa-cis-undecaprenyl phosphate => UMP + α-D-Glc-PP-Und in the cytosol. putative UDP-sugar lipid carrier transferase, encoded by EcHS_A2190.

colanic acid (Escherichia coli K12) biosynthesis
- UDP-α-D-glucose + di-trans,octa-cis-undecaprenyl phosphate => UMP + α-D-Glc-PP-Und in the cytosol. putative UDP-sugar lipid carrier transferase, encoded by EcHS_A2190.

xanthan biosynthesis
- UDP-α-D-glucose + di-trans,octa-cis-undecaprenyl phosphate => UMP + α-D-Glc-PP-Und in the cytosol. putative UDP-sugar lipid carrier transferase, encoded by EcHS_A2190.

hydrogen production V
- a reduced hydrogenase 3 + H+ => H2 + an oxidized hydrogenase 3 in the cytosol. hydrogenase, encoded by (EcHS_A2860) or (EcHS_A2858) or (EcHS_A2856) or (EcHS_A2859) or (EcHS_A2857).

tRNA methylation (yeast)
- S-adenosyl-L-methionine + a guanine10 in tRNA => an N2-methylguanine10 in tRNA + S-adenosyl-L-homocysteine + H+ in the cytosol. tRNA (Guanosine-2'-O-)-methyltransferase, encoded by EcHS_A3862.
- S-adenosyl-L-methionine + guanine37 in tRNAPhe => an N1-methylguanine37 in tRNAPhe + S-adenosyl-L-homocysteine + H+ in the cytosol. tRNA (guanine-1-)-methyltransferase, encoded by EcHS_A2766.